Lreu_ca_gp_0531 (Lactobacillus_reuteri_MM41A_GEM): Folate Metabolism
Organism: Limosilactobacillus reuteri
10 reactions and 8 genes.
The model file names no subsystems; reactions are grouped by the subsystem or pathway that their identifiers have in BiGG, VMH, KEGG or MetaCyc, so a group may be only a fragment of its pathway.

reaction | equation | compartment | EC | gene rule | PMID
FTHFLi: Formate-tetrahydrofolate ligase | ATP + Formate + 5,6,7,8-Tetrahydrofolate → 10-Formyltetrahydrofolate + ADP + Phosphate | cytosol | 6.3.4.3 | G_MBLCLPDI_00137 | -
MTHFC: Methenyltetrahydrofolate cyclohydrolase | H2O + 5,10-Methenyltetrahydrofolate ⇌ 10-Formyltetrahydrofolate + H+ | cytosol | 1.5.1.15, 3.5.4.9 | G_MBLCLPDI_00137 or G_MBLCLPDI_01316 | -
GCALDD: Glycolaldehyde dehydrogenase | Glycolaldehyde + H2O + Nicotinamide adenine dinucleotide → Glycolate + 2 H+ + Nicotinamide adenine dinucleotide - reduced | cytosol | 1.2.1.21 | - | -
GLYCL: Glycine Cleavage System | Glycine + Nicotinamide adenine dinucleotide + 5,6,7,8-Tetrahydrofolate → CO2 + 5,10-Methylenetetrahydrofolate + Nicotinamide adenine dinucleotide - reduced + Ammonium | cytosol | 1.4.4.2, 1.8.1.4, 2.1.2.10 | G_MBLCLPDI_00191 or G_MBLCLPDI_00524 or (G_MBLCLPDI_00191 and G_MBLCLPDI_00524) | -
MTHFD: Methylenetetrahydrofolate dehydrogenase (NADP) | 5,10-Methylenetetrahydrofolate + Nicotinamide adenine dinucleotide phosphate ⇌ 5,10-Methenyltetrahydrofolate + Nicotinamide adenine dinucleotide phosphate - reduced | cytosol | 1.5.1.5 | G_MBLCLPDI_01316 | -
THFAT: Tetrahydrofolate aminomethyltransferase | H2O + 5,10-Methenyltetrahydrofolate → 5-Formyltetrahydrofolate + H+ | cytosol | 2.1.2.10 | G_MBLCLPDI_00504 | -
FTHFCL: 5 formethyltetrahydrofolate cyclo ligase | 5-Formyltetrahydrofolate + ATP → ADP + 5,10-Methenyltetrahydrofolate + Phosphate | cytosol | 6.3.3.2 | G_MBLCLPDI_01344 | -
MTHFD2i: Methylenetetrahydrofolate dehydrogenase  NAD | 5,10-Methylenetetrahydrofolate + Nicotinamide adenine dinucleotide → 5,10-Methenyltetrahydrofolate + Nicotinamide adenine dinucleotide - reduced | cytosol | 1.5.1.15 | G_MBLCLPDI_01316 | -
HPPK: 2-amino-4-hydroxy-6-hydroxymethyldihydropteridine diphosphokinase | 2 Amino 4 hydroxy 6 hydroxymethyl 7 8 dihydropteridine + ATP → 2 Amino 4 hydroxy 6 hydroxymethyl 7 8 dihydropteridine diphosphate C7H8N5O8P2 + AMP + H+ | cytosol | - | G_MBLCLPDI_01415 | -
FOLD3: Dihydropteroate synthase | 2 Amino 4 hydroxy 6 hydroxymethyl 7 8 dihydropteridine diphosphate C7H8N5O8P2 + 4-Aminobenzoate → Dihydropteroate + Diphosphate | cytosol | 2.5.1.15 | G_MBLCLPDI_01411 | -